A KEGG organism pathway
Organism: Kribbella flavida (Prokaryotes > Bacteria > Actinomycetota > Kribbella)
Genes are placed on KEGG's reference pathway by orthology. The organism may not use every step.

Reaction sequence 1
(1) Pyruvate => (S)-2-Acetolactate. (S)-2-Acetolactate + CO2 <=> 2 Pyruvate (R00226, EC 2.2.1.6). Catalysed by acetolactate synthase I/II/III large subunit: Kfla_4888; acetolactate synthase I/III small subunit: Kfla_4887.
(2) (S)-2-Acetolactate <=> 3-Hydroxy-3-methyl-2-oxobutanoic acid (R05071, EC 1.1.1.86). Catalysed by ketol-acid reductoisomerase: Kfla_4886.
(3) 3-Hydroxy-3-methyl-2-oxobutanoic acid => (R)-2,3-Dihydroxy-3-methylbutanoate. (R)-2,3-Dihydroxy-3-methylbutanoate + NADP+ <=> 3-Hydroxy-3-methyl-2-oxobutanoic acid + NADPH + H+ (R04440, EC 1.1.1.86). Catalysed by ketol-acid reductoisomerase: Kfla_4886.
  Alternative to steps 2-3: (S)-2-Acetolactate => (R)-2,3-Dihydroxy-3-methylbutanoate. (R)-2,3-Dihydroxy-3-methylbutanoate + NADP+ <=> (S)-2-Acetolactate + NADPH + H+ (R04439, EC 1.1.1.86). Catalysed by ketol-acid reductoisomerase: Kfla_4886.
(4) (R)-2,3-Dihydroxy-3-methylbutanoate => 3-Methyl-2-oxobutanoic acid. (R)-2,3-Dihydroxy-3-methylbutanoate <=> 3-Methyl-2-oxobutanoic acid + H2O (R04441, EC 4.2.1.9). Catalysed by dihydroxy-acid dehydratase: Kfla_2915, Kfla_4889.
(5) 3-Methyl-2-oxobutanoic acid <=> L-Valine. L-Valine + 2-Oxoglutarate <=> 3-Methyl-2-oxobutanoic acid + L-Glutamate (R01214, EC 2.6.1.42). Catalysed by branched-chain amino acid aminotransferase: Kfla_3351, Kfla_4880, Kfla_5286, Kfla_7054.
(6) New starting compound: 2-Oxobutanoate => (S)-2-Aceto-2-hydroxybutanoate. Pyruvate + 2-Oxobutanoate <=> (S)-2-Aceto-2-hydroxybutanoate + CO2 (R08648, EC 2.2.1.6). Catalysed by acetolactate synthase I/II/III large subunit: Kfla_4888; acetolactate synthase I/III small subunit: Kfla_4887.
(7) (S)-2-Aceto-2-hydroxybutanoate <=> (R)-3-Hydroxy-3-methyl-2-oxopentanoate (R05069, EC 1.1.1.86). Catalysed by ketol-acid reductoisomerase: Kfla_4886.
(8) (R)-3-Hydroxy-3-methyl-2-oxopentanoate => (R)-2,3-Dihydroxy-3-methylpentanoate. (R)-2,3-Dihydroxy-3-methylpentanoate + NADP+ <=> (R)-3-Hydroxy-3-methyl-2-oxopentanoate + NADPH + H+ (R05068, EC 1.1.1.86). Catalysed by ketol-acid reductoisomerase: Kfla_4886.
(9) (R)-2,3-Dihydroxy-3-methylpentanoate => (S)-3-Methyl-2-oxopentanoic acid. (R)-2,3-Dihydroxy-3-methylpentanoate <=> (S)-3-Methyl-2-oxopentanoic acid + H2O (R05070, EC 4.2.1.9). Catalysed by dihydroxy-acid dehydratase: Kfla_2915, Kfla_4889.
(10) (S)-3-Methyl-2-oxopentanoic acid <=> L-Isoleucine. L-Isoleucine + 2-Oxoglutarate <=> (S)-3-Methyl-2-oxopentanoic acid + L-Glutamate (R02199, EC 2.6.1.42). Catalysed by branched-chain amino acid aminotransferase: Kfla_3351, Kfla_4880, Kfla_5286, Kfla_7054.

Reaction sequence 2
(1) L-Aspartate => 4-Phospho-L-aspartate. ATP + L-Aspartate <=> ADP + 4-Phospho-L-aspartate (R00480, EC 2.7.2.4). Catalysed by aspartate kinase: Kfla_0422.
(2) 4-Phospho-L-aspartate => L-Aspartate 4-semialdehyde. L-Aspartate 4-semialdehyde + Orthophosphate + NADP+ <=> 4-Phospho-L-aspartate + NADPH + H+ (R02291, EC 1.2.1.11). Catalysed by aspartate-semialdehyde dehydrogenase: Kfla_0423, Kfla_2399.
(3) L-Aspartate 4-semialdehyde => (2S,4S)-4-Hydroxy-2,3,4,5-tetrahydrodipicolinate. L-Aspartate 4-semialdehyde + Pyruvate <=> (2S,4S)-4-Hydroxy-2,3,4,5-tetrahydrodipicolinate + H2O (R10147, EC 4.3.3.7). Catalysed by 4-hydroxy-tetrahydrodipicolinate synthase: Kfla_2979, Kfla_3480, Kfla_4514.
(4) (2S,4S)-4-Hydroxy-2,3,4,5-tetrahydrodipicolinate => 2,3,4,5-Tetrahydrodipicolinate. 2,3,4,5-Tetrahydrodipicolinate + NAD+ + H2O <=> (2S,4S)-4-Hydroxy-2,3,4,5-tetrahydrodipicolinate + NADH + H+ (R04198, EC 1.17.1.8). Catalysed by 4-hydroxy-tetrahydrodipicolinate reductase: Kfla_2962. Alternatively: 2,3,4,5-Tetrahydrodipicolinate + NADP+ + H2O <=> (2S,4S)-4-Hydroxy-2,3,4,5-tetrahydrodipicolinate + NADPH + H+ (R04199, EC 1.17.1.8). Catalysed by 4-hydroxy-tetrahydrodipicolinate reductase: Kfla_2962.
(5) 2,3,4,5-Tetrahydrodipicolinate => N-Succinyl-2-L-amino-6-oxoheptanedioate. Succinyl-CoA + 2,3,4,5-Tetrahydrodipicolinate + H2O <=> CoA + N-Succinyl-2-L-amino-6-oxoheptanedioate (R04365, EC 2.3.1.117). Catalysed by 2,3,4,5-tetrahydropyridine-2,6-dicarboxylate N-succinyltransferase: Kfla_5521.
(6) N-Succinyl-2-L-amino-6-oxoheptanedioate => N-Succinyl-LL-2,6-diaminoheptanedioate. N-Succinyl-LL-2,6-diaminoheptanedioate + 2-Oxoglutarate <=> N-Succinyl-2-L-amino-6-oxoheptanedioate + L-Glutamate (R04475, EC 2.6.1.17). Catalysed by acetylornithine/N-succinyldiaminopimelate aminotransferase: Kfla_5434; N-succinyldiaminopimelate aminotransferase: Kfla_6757.
(7) N-Succinyl-LL-2,6-diaminoheptanedioate => LL-2,6-Diaminoheptanedioate. N-Succinyl-LL-2,6-diaminoheptanedioate + H2O <=> Succinate + LL-2,6-Diaminoheptanedioate (R02734, EC 3.5.1.18). Catalysed by succinyl-diaminopimelate desuccinylase: Kfla_5509.
(8) LL-2,6-Diaminoheptanedioate <=> meso-2,6-Diaminoheptanedioate (R02735, EC 5.1.1.7). Catalysed by diaminopimelate epimerase: Kfla_4713.
(9) meso-2,6-Diaminoheptanedioate => L-Lysine. meso-2,6-Diaminoheptanedioate <=> L-Lysine + CO2 (R00451, EC 4.1.1.20). Catalysed by diaminopimelate decarboxylase: Kfla_5067.

Reaction sequence 3 (genes listed for only part of it)
(1) L-Aspartate => 4-Phospho-L-aspartate. Reaction R00480 (Kfla_0422), as in step 1 of reaction sequence 2.
(2) 4-Phospho-L-aspartate => L-Aspartate 4-semialdehyde. Reaction R02291 (Kfla_0423, Kfla_2399), as in step 2 of reaction sequence 2.
(3) L-Aspartate 4-semialdehyde => L-Homoserine. L-Homoserine + NAD+ <=> L-Aspartate 4-semialdehyde + NADH + H+ (R01773, EC 1.1.1.3). Catalysed by homoserine dehydrogenase: Kfla_5066. Alternatively: L-Homoserine + NADP+ <=> L-Aspartate 4-semialdehyde + NADPH + H+ (R01775, EC 1.1.1.3). Catalysed by homoserine dehydrogenase: Kfla_5066.
(4) L-Homoserine => O-Succinyl-L-homoserine. Succinyl-CoA + L-Homoserine <=> CoA + O-Succinyl-L-homoserine (R01777, EC 2.3.1.46). Catalysed by homoserine O-acetyltransferase/O-succinyltransferase: Kfla_1575.
(5) O-Succinyl-L-homoserine => L-Cystathionine. O-Succinyl-L-homoserine + L-Cysteine <=> L-Cystathionine + Succinate (R03260, EC 2.5.1.48). Catalysed by cystathionine gamma-synthase: Kfla_4843, Kfla_5642.
(6) From the product of step 3: L-Homoserine => O-Phospho-L-homoserine. ATP + L-Homoserine <=> ADP + O-Phospho-L-homoserine (R01771, EC 2.7.1.39). Catalysed by homoserine kinase: Kfla_5064.
(7) O-Phospho-L-homoserine => L-Cystathionine. Reaction R13363. No gene is listed for this step.
(8) L-Cystathionine => L-Homocysteine. L-Cystathionine + H2O <=> L-Homocysteine + Ammonia + Pyruvate (R01286, EC 4.4.1.13). Catalysed by cysteine-S-conjugate beta-lyase: Kfla_1902.
(9) L-Homocysteine => L-Methionine. 5-Methyltetrahydrofolate + L-Homocysteine <=> Tetrahydrofolate + L-Methionine (R00946, EC 2.1.1.13). Catalysed by 5-methyltetrahydrofolate--homocysteine methyltransferase: Kfla_5817.

Reaction sequence 4
(1) 5-Phospho-alpha-D-ribose 1-diphosphate => 1-(5-Phospho-D-ribosyl)-ATP. 1-(5-Phospho-D-ribosyl)-ATP + Diphosphate <=> ATP + 5-Phospho-alpha-D-ribose 1-diphosphate (R01071, EC 2.4.2.17). Catalysed by ATP phosphoribosyltransferase: Kfla_5475.
(2) 1-(5-Phospho-D-ribosyl)-ATP => Phosphoribosyl-AMP. 1-(5-Phospho-D-ribosyl)-ATP + H2O <=> Phosphoribosyl-AMP + Diphosphate (R04035, EC 3.6.1.31). Catalysed by phosphoribosyl-ATP pyrophosphohydrolase: Kfla_5476.
(3) Phosphoribosyl-AMP => 5-(5-Phospho-D-ribosylaminoformimino)-1-(5-phosphoribosyl)-imidazole-4-carboxamide. Phosphoribosyl-AMP + H2O <=> 5-(5-Phospho-D-ribosylaminoformimino)-1-(5-phosphoribosyl)-imidazole-4-carboxamide (R04037, EC 3.5.4.19). Catalysed by phosphoribosyl-AMP cyclohydrolase: Kfla_3061.
(4) 5-(5-Phospho-D-ribosylaminoformimino)-1-(5-phosphoribosyl)-imidazole-4-carboxamide <=> N-(5'-Phospho-D-1'-ribulosylformimino)-5-amino-1-(5''-phospho-D-ribosyl)-4-imidazolecarboxamide (R04640, EC 5.3.1.16). Catalysed by phosphoribosyl isomerase A: Kfla_3037.
(5) N-(5'-Phospho-D-1'-ribulosylformimino)-5-amino-1-(5''-phospho-D-ribosyl)-4-imidazolecarboxamide => D-erythro-1-(Imidazol-4-yl)glycerol 3-phosphate. N-(5'-Phospho-D-1'-ribulosylformimino)-5-amino-1-(5''-phospho-D-ribosyl)-4-imidazolecarboxamide + L-Glutamine <=> D-erythro-1-(Imidazol-4-yl)glycerol 3-phosphate + 1-(5'-Phosphoribosyl)-5-amino-4-imidazolecarboxamide + L-Glutamate (R04558, EC 4.3.2.10). Catalysed by imidazole glycerol-phosphate synthase subunit HisF: Kfla_3042; imidazole glycerol-phosphate synthase subunit HisH: Kfla_2922.
(6) D-erythro-1-(Imidazol-4-yl)glycerol 3-phosphate => 3-(Imidazol-4-yl)-2-oxopropyl phosphate. D-erythro-1-(Imidazol-4-yl)glycerol 3-phosphate <=> 3-(Imidazol-4-yl)-2-oxopropyl phosphate + H2O (R03457, EC 4.2.1.19). Catalysed by imidazoleglycerol-phosphate dehydratase: Kfla_2921.
(7) 3-(Imidazol-4-yl)-2-oxopropyl phosphate => L-Histidinol phosphate. L-Histidinol phosphate + 2-Oxoglutarate <=> 3-(Imidazol-4-yl)-2-oxopropyl phosphate + L-Glutamate (R03243, EC 2.6.1.9). Catalysed by histidinol-phosphate aminotransferase: Kfla_0218, Kfla_2920, Kfla_6872.
(8) L-Histidinol phosphate => L-Histidinol. L-Histidinol phosphate + H2O <=> L-Histidinol + Orthophosphate (R03013, EC 3.1.3.15). Catalysed by histidinol-phosphatase: Kfla_2040, Kfla_5228.
(9) L-Histidinol => L-Histidinal. L-Histidinol + NAD+ <=> L-Histidinal + NADH + H+ (R03012, EC 1.1.1.23). Catalysed by histidinol dehydrogenase: Kfla_2919.
(10) L-Histidinal => L-Histidine. L-Histidinal + H2O + NAD+ <=> L-Histidine + NADH + H+ (R01163, EC 1.1.1.23). Catalysed by histidinol dehydrogenase: Kfla_2919.

Reaction sequence 5
(1) L-Glutamate => N-Acetyl-L-glutamate. Acetyl-CoA + L-Glutamate <=> CoA + N-Acetyl-L-glutamate (R00259, EC 2.3.1.1). Catalysed by glutamate N-acetyltransferase / amino-acid N-acetyltransferase: Kfla_5436; N-acetylglutamate synthase: Kfla_5525.
(2) N-Acetyl-L-glutamate => N-Acetyl-L-glutamate 5-phosphate. ATP + N-Acetyl-L-glutamate <=> ADP + N-Acetyl-L-glutamate 5-phosphate (R02649, EC 2.7.2.8). Catalysed by acetylglutamate kinase: Kfla_5435.
(3) N-Acetyl-L-glutamate 5-phosphate => N-Acetyl-L-glutamate 5-semialdehyde. N-Acetyl-L-glutamate 5-semialdehyde + Orthophosphate + NADP+ <=> N-Acetyl-L-glutamate 5-phosphate + NADPH + H+ (R03443, EC 1.2.1.38). Catalysed by N-acetyl-gamma-glutamyl-phosphate reductase: Kfla_5437.
(4) N-Acetyl-L-glutamate 5-semialdehyde => N-Acetylornithine. N-Acetylornithine + 2-Oxoglutarate <=> N-Acetyl-L-glutamate 5-semialdehyde + L-Glutamate (R02283, EC 2.6.1.11). Catalysed by acetylornithine/N-succinyldiaminopimelate aminotransferase: Kfla_5434.
(5) N-Acetylornithine => L-Ornithine. N-Acetylornithine + H2O <=> Acetate + L-Ornithine (R00669, EC 3.5.1.16). Catalysed by acetylornithine deacetylase: Kfla_2769, Kfla_5222. Alternatively: N-Acetylornithine + L-Glutamate <=> L-Ornithine + N-Acetyl-L-glutamate (R02282, EC 2.3.1.35). Catalysed by glutamate N-acetyltransferase / amino-acid N-acetyltransferase: Kfla_5436.

Reaction sequence 6
(1) Glycerone phosphate <=> D-Glyceraldehyde 3-phosphate. D-Glyceraldehyde 3-phosphate <=> Glycerone phosphate (R01015, EC 5.3.1.1). Catalysed by triosephosphate isomerase (TIM): Kfla_3263.
(2) D-Glyceraldehyde 3-phosphate <=> 3-Phospho-D-glyceroyl phosphate. D-Glyceraldehyde 3-phosphate + Orthophosphate + NAD+ <=> 3-Phospho-D-glyceroyl phosphate + NADH + H+ (R01061, EC 1.2.1.12). Catalysed by glyceraldehyde 3-phosphate dehydrogenase (phosphorylating): Kfla_3261.
(3) 3-Phospho-D-glyceroyl phosphate <=> 3-Phospho-D-glycerate. ATP + 3-Phospho-D-glycerate <=> ADP + 3-Phospho-D-glyceroyl phosphate (R01512, EC 2.7.2.3). Catalysed by phosphoglycerate kinase: Kfla_3262.
(4) 3-Phospho-D-glycerate <=> 2-Phospho-D-glycerate. 2-Phospho-D-glycerate <=> 3-Phospho-D-glycerate (R01518, EC 5.4.2.11). Catalysed by 2,3-bisphosphoglycerate-dependent phosphoglycerate mutase: Kfla_1009.
(5) 2-Phospho-D-glycerate <=> Phosphoenolpyruvate. 2-Phospho-D-glycerate <=> Phosphoenolpyruvate + H2O (R00658, EC 4.2.1.11). Catalysed by enolase 1/2/3: Kfla_4007, Kfla_5696.
(6) Phosphoenolpyruvate => Pyruvate. ATP + Pyruvate <=> ADP + Phosphoenolpyruvate (R00200, EC 2.7.1.40). Catalysed by pyruvate kinase: Kfla_3077.

Reaction sequence 7
(1) D-Fructose 6-phosphate + D-Glyceraldehyde 3-phosphate <=> D-Erythrose 4-phosphate + D-Xylulose 5-phosphate (R01067, EC 2.2.1.1). Catalysed by transketolase: Kfla_3272.
(2) D-Erythrose 4-phosphate + D-Fructose 6-phosphate <=> Sedoheptulose 7-phosphate + D-Glyceraldehyde 3-phosphate. Sedoheptulose 7-phosphate + D-Glyceraldehyde 3-phosphate <=> D-Erythrose 4-phosphate + D-Fructose 6-phosphate (R08575, EC 2.2.1.2). Catalysed by transaldolase: Kfla_3271.
(3) Sedoheptulose 7-phosphate + D-Glyceraldehyde 3-phosphate <=> D-Ribose 5-phosphate + D-Xylulose 5-phosphate (R01641, EC 2.2.1.1). Catalysed by transketolase: Kfla_3272.
(4) D-Xylulose 5-phosphate <=> D-Ribulose 5-phosphate. D-Ribulose 5-phosphate <=> D-Xylulose 5-phosphate (R01529, EC 5.1.3.1). Catalysed by ribulose-phosphate 3-epimerase: Kfla_5147.
(5) D-Ribulose 5-phosphate <=> D-Ribose 5-phosphate. D-Ribose 5-phosphate <=> D-Ribulose 5-phosphate (R01056, EC 5.3.1.6). Catalysed by ribose 5-phosphate isomerase B: Kfla_2251.

Reaction sequence 8
(1) 3-Phospho-D-glycerate <=> 3-Phosphonooxypyruvate. 3-Phospho-D-glycerate + NAD+ <=> 3-Phosphonooxypyruvate + NADH + H+ (R01513, EC 1.1.1.95). Catalysed by D-3-phosphoglycerate dehydrogenase / 2-oxoglutarate reductase: Kfla_4884, Kfla_6644.
(2) 3-Phosphonooxypyruvate <=> O-Phospho-L-serine. O-Phospho-L-serine + 2-Oxoglutarate <=> 3-Phosphonooxypyruvate + L-Glutamate (R04173, EC 2.6.1.52). Catalysed by phosphoserine aminotransferase: Kfla_5896.
(3) O-Phospho-L-serine => L-Serine. O-Phospho-L-serine + H2O <=> L-Serine + Orthophosphate (R00582, EC 3.1.3.3). Catalysed by phosphoserine phosphatase: Kfla_3704.

Reaction sequence 9
(1) Oxaloacetate + Acetyl-CoA => Citrate. Citrate + CoA <=> Acetyl-CoA + H2O + Oxaloacetate (R00351, EC 2.3.3.1). Catalysed by citrate synthase: Kfla_4961, Kfla_4962, Kfla_5891, Kfla_6088.
(2) Citrate => Isocitrate. Citrate <=> cis-Aconitate + H2O (R01325, EC 4.2.1.3). Catalysed by aconitate hydratase: Kfla_3756. Then: Isocitrate <=> cis-Aconitate + H2O (R01900, EC 4.2.1.3). Catalysed by aconitate hydratase: Kfla_3756. Alternatively: Citrate <=> Isocitrate (R01324, EC 4.2.1.3). Catalysed by aconitate hydratase: Kfla_3756.
(3) Isocitrate => 2-Oxoglutarate. Isocitrate + NADP+ <=> Oxalosuccinate + NADPH + H+ (R01899, EC 1.1.1.42). Catalysed by isocitrate dehydrogenase: Kfla_1537. Then: Oxalosuccinate <=> 2-Oxoglutarate + CO2 (R00268, EC 1.1.1.42). Catalysed by isocitrate dehydrogenase: Kfla_1537. Alternatively: Isocitrate + NADP+ <=> 2-Oxoglutarate + CO2 + NADPH + H+ (R00267, EC 1.1.1.42). Catalysed by isocitrate dehydrogenase: Kfla_1537.

Reaction sequence 10
(1) L-Glutamate => L-Glutamyl 5-phosphate. ATP + L-Glutamate <=> ADP + L-Glutamyl 5-phosphate (R00239, EC 2.7.2.11). Catalysed by glutamate 5-kinase: Kfla_2325.
(2) L-Glutamyl 5-phosphate => L-Glutamate 5-semialdehyde. L-Glutamate 5-semialdehyde + Orthophosphate + NADP+ <=> L-Glutamyl 5-phosphate + NADPH + H+ (R03313, EC 1.2.1.41). Catalysed by glutamate-5-semialdehyde dehydrogenase: Kfla_2327.
(3) L-Glutamate 5-semialdehyde => (S)-1-Pyrroline-5-carboxylate. L-Glutamate 5-semialdehyde <=> (S)-1-Pyrroline-5-carboxylate + H2O (R03314). Non-enzymatic.
(4) (S)-1-Pyrroline-5-carboxylate => L-Proline. L-Proline + NADP+ <=> (S)-1-Pyrroline-5-carboxylate + NADPH + H+ (R01251, EC 1.5.1.2). Catalysed by pyrroline-5-carboxylate reductase: Kfla_6400.

Reaction sequence 11
(1) Carbamoyl phosphate + L-Ornithine => L-Citrulline. Carbamoyl phosphate + L-Ornithine <=> Orthophosphate + L-Citrulline (R01398, EC 2.1.3.3). Catalysed by ornithine carbamoyltransferase: Kfla_5433.
(2) L-Citrulline + L-Aspartate => N-(L-Arginino)succinate. ATP + L-Citrulline + L-Aspartate <=> AMP + Diphosphate + N-(L-Arginino)succinate (R01954, EC 6.3.4.5). Catalysed by argininosuccinate synthase: Kfla_2527.
(3) N-(L-Arginino)succinate => L-Arginine + Fumarate. N-(L-Arginino)succinate <=> Fumarate + L-Arginine (R01086, EC 4.3.2.1). Catalysed by argininosuccinate lyase: Kfla_5431.

Reaction sequence 12
(1) L-Serine + L-Homocysteine => L-Cystathionine. L-Serine + L-Homocysteine <=> L-Cystathionine + H2O (R01290, EC 4.2.1.22). Catalysed by cystathionine beta-synthase: Kfla_5676.
(2) L-Cystathionine => L-Cysteine. L-Cystathionine + H2O <=> L-Cysteine + Ammonia + 2-Oxobutanoate (R01001, EC 4.4.1.1). Catalysed by cystathionine gamma-lyase: Kfla_4026.

Reaction sequence 13 (genes listed for only part of it)
(1) Phosphoenolpyruvate + D-Erythrose 4-phosphate => 2-Dehydro-3-deoxy-D-arabino-heptonate 7-phosphate. Phosphoenolpyruvate + D-Erythrose 4-phosphate + H2O <=> 2-Dehydro-3-deoxy-D-arabino-heptonate 7-phosphate + Orthophosphate (R01826, EC 2.5.1.54). Catalysed by 3-deoxy-7-phosphoheptulonate synthase: Kfla_2641, Kfla_2831.
(2) 2-Dehydro-3-deoxy-D-arabino-heptonate 7-phosphate => 3-Dehydroquinate. 2-Dehydro-3-deoxy-D-arabino-heptonate 7-phosphate <=> 3-Dehydroquinate + Orthophosphate (R03083, EC 4.2.3.4). Catalysed by 3-dehydroquinate synthase: Kfla_4362.
(3) 3-Dehydroquinate => 3-Dehydroshikimate. 3-Dehydroquinate <=> 3-Dehydroshikimate + H2O (R03084, EC 4.2.1.10). Catalysed by 3-dehydroquinate dehydratase II: Kfla_4357.
(4) 3-Dehydroshikimate => Shikimate. Reaction R02413. No gene is listed for this step.
(5) Shikimate => Shikimate 3-phosphate. ATP + Shikimate <=> ADP + Shikimate 3-phosphate (R02412, EC 2.7.1.71). Catalysed by shikimate kinase: Kfla_4363.
(6) Shikimate 3-phosphate => 5-O-(1-Carboxyvinyl)-3-phosphoshikimate. Phosphoenolpyruvate + Shikimate 3-phosphate <=> Orthophosphate + 5-O-(1-Carboxyvinyl)-3-phosphoshikimate (R03460, EC 2.5.1.19). Catalysed by 3-phosphoshikimate 1-carboxyvinyltransferase: Kfla_5225.
(7) 5-O-(1-Carboxyvinyl)-3-phosphoshikimate => Chorismate. 5-O-(1-Carboxyvinyl)-3-phosphoshikimate <=> Chorismate + Orthophosphate (R01714, EC 4.2.3.5). Catalysed by chorismate synthase: Kfla_4364.

Reaction sequence 14
(1) Chorismate => Anthranilate. Chorismate + Ammonia <=> Anthranilate + Pyruvate + H2O (R00985, EC 4.1.3.27). Catalysed by anthranilate synthase component I: Kfla_3062. Alternatively: Chorismate + L-Glutamine <=> Anthranilate + Pyruvate + L-Glutamate (R00986, EC 4.1.3.27). Catalysed by anthranilate synthase component I: Kfla_3062.
(2) Anthranilate => N-(5-Phospho-D-ribosyl)anthranilate. N-(5-Phospho-D-ribosyl)anthranilate + Diphosphate <=> Anthranilate + 5-Phospho-alpha-D-ribose 1-diphosphate (R01073, EC 2.4.2.18). Catalysed by anthranilate phosphoribosyltransferase: Kfla_2792.
(3) N-(5-Phospho-D-ribosyl)anthranilate <=> 1-(2-Carboxyphenylamino)-1-deoxy-D-ribulose 5-phosphate (R03509, EC 5.3.1.24). Catalysed by phosphoribosyl isomerase A: Kfla_3037.
(4) 1-(2-Carboxyphenylamino)-1-deoxy-D-ribulose 5-phosphate => Indoleglycerol phosphate. 1-(2-Carboxyphenylamino)-1-deoxy-D-ribulose 5-phosphate <=> Indoleglycerol phosphate + CO2 + H2O (R03508, EC 4.1.1.48). Catalysed by indole-3-glycerol phosphate synthase: Kfla_3065.
(5) Indoleglycerol phosphate => L-Tryptophan. L-Serine + Indoleglycerol phosphate <=> L-Tryptophan + D-Glyceraldehyde 3-phosphate + H2O (R02722, EC 4.2.1.20). Catalysed by tryptophan synthase alpha chain: Kfla_3067; tryptophan synthase beta chain: Kfla_3066; tryptophan synthase beta chain: Kfla_6176.

Reaction sequence 15
(1) Chorismate <=> Prephenate (R01715, EC 5.4.99.5). Catalysed by chorismate mutase: Kfla_3233.
(2) Prephenate => Phenylpyruvate. Prephenate <=> Phenylpyruvate + H2O + CO2 (R01373, EC 4.2.1.51). Catalysed by prephenate dehydratase: Kfla_2317.
(3) Phenylpyruvate => L-Phenylalanine. L-Phenylalanine + 2-Oxoglutarate <=> Phenylpyruvate + L-Glutamate (R00694, EC 2.6.1.1, 2.6.1.9). Catalysed by aspartate aminotransferase: Kfla_6172; histidinol-phosphate aminotransferase: Kfla_0218, Kfla_2920, Kfla_6872.

Reaction sequence 16
(1) Chorismate => Prephenate. Reaction R01715 (Kfla_3233), as in step 1 of reaction sequence 15.
(2) Prephenate => 3-(4-Hydroxyphenyl)pyruvate. Prephenate + NAD+ <=> 3-(4-Hydroxyphenyl)pyruvate + CO2 + NADH + H+ (R01728, EC 1.3.1.12). Catalysed by prephenate dehydrogenase: Kfla_3234.
(3) 3-(4-Hydroxyphenyl)pyruvate => L-Tyrosine. L-Tyrosine + 2-Oxoglutarate <=> 3-(4-Hydroxyphenyl)pyruvate + L-Glutamate (R00734, EC 2.6.1.1, 2.6.1.9). Catalysed by aspartate aminotransferase: Kfla_6172; histidinol-phosphate aminotransferase: Kfla_0218, Kfla_2920, Kfla_6872.

Reaction sequence 17 (genes listed for only part of it)
(1) Pyruvate => (R)-2-Methylmalate. Reaction R07399. No gene is listed for this step.
(2) (R)-2-Methylmalate => 2-Methylmaleate. (R)-2-Methylmalate <=> 2-Methylmaleate + H2O (R03896, EC 4.2.1.35). Catalysed by 3-isopropylmalate/(R)-2-methylmalate dehydratase large subunit: Kfla_4859; 3-isopropylmalate/(R)-2-methylmalate dehydratase small subunit: Kfla_4858.
(3) 2-Methylmaleate => D-erythro-3-Methylmalate. 2-Methylmaleate + H2O <=> D-erythro-3-Methylmalate (R03898, EC 4.2.1.35). Catalysed by 3-isopropylmalate/(R)-2-methylmalate dehydratase large subunit: Kfla_4859; 3-isopropylmalate/(R)-2-methylmalate dehydratase small subunit: Kfla_4858.
(4) D-erythro-3-Methylmalate => 2-Oxobutanoate. 2-Oxobutanoate + CO2 + NADH + H+ <=> D-erythro-3-Methylmalate + NAD+ (R00994, EC 1.1.1.85). Catalysed by 3-isopropylmalate dehydrogenase: Kfla_4881.

Further reactions
  N-Acetyl-L-citrulline => L-Citrulline. N-Acetyl-L-citrulline + H2O <=> Acetate + L-Citrulline (R09107, EC 3.5.1.16). Catalysed by acetylornithine deacetylase: Kfla_2769, Kfla_5222.
  L-Threonine => 2-Oxobutanoate. L-Threonine <=> 2-Oxobutanoate + Ammonia (R00996, EC 4.3.1.19). Catalysed by threonine dehydratase: Kfla_0271, Kfla_3519, Kfla_4436, Kfla_5627, Kfla_5822.
  L-Methionine => S-Adenosyl-L-methionine. Orthophosphate + Diphosphate + S-Adenosyl-L-methionine <=> ATP + L-Methionine + H2O (R00177, EC 2.5.1.6). Catalysed by S-adenosylmethionine synthetase: Kfla_4327.
  S-Adenosyl-L-homocysteine => S-Ribosyl-L-homocysteine. S-Adenosyl-L-homocysteine + H2O <=> S-Ribosyl-L-homocysteine + Adenine (R00194, EC 3.2.2.9). Catalysed by adenosylhomocysteine nucleosidase: Kfla_3018.
  L-Arginine => L-Ornithine + Urea. L-Arginine + H2O <=> L-Ornithine + Urea (R00551, EC 3.5.3.1). Catalysed by arginase: Kfla_4469, Kfla_4777.
  O-Phospho-L-homoserine => L-Threonine. O-Phospho-L-homoserine + H2O <=> L-Threonine + Orthophosphate (R01466, EC 4.2.3.1). Catalysed by threonine synthase: Kfla_1225, Kfla_5065.
  D-Fructose 1,6-bisphosphate <=> D-Glyceraldehyde 3-phosphate. D-Fructose 1,6-bisphosphate <=> Glycerone phosphate + D-Glyceraldehyde 3-phosphate (R01068, EC 4.1.2.13). Catalysed by fructose-bisphosphate aldolase, class II: Kfla_5876, Kfla_6718.
  L-Arogenate => L-Phenylalanine. L-Arogenate <=> L-Phenylalanine + H2O + CO2 (R00691, EC 4.2.1.51). Catalysed by prephenate dehydratase: Kfla_2317.
  O-Acetyl-L-serine + Hydrogen sulfide => L-Cysteine. O-Acetyl-L-serine + Hydrogen sulfide <=> L-Cysteine + Acetate (R00897, EC 2.5.1.47). Catalysed by cysteine synthase: Kfla_6314.
  D-Ribose 5-phosphate => 5-Phospho-alpha-D-ribose 1-diphosphate. ATP + D-Ribose 5-phosphate <=> AMP + 5-Phospho-alpha-D-ribose 1-diphosphate (R01049, EC 2.7.6.1). Catalysed by ribose-phosphate pyrophosphokinase: Kfla_2836, Kfla_5707.
  3-Methyl-2-oxobutanoic acid => alpha-Isopropylmalate. alpha-Isopropylmalate + CoA <=> Acetyl-CoA + 3-Methyl-2-oxobutanoic acid + H2O (R01213, EC 2.3.3.13). Catalysed by 2-isopropylmalate synthase: Kfla_2434, Kfla_4878.
  alpha-Isopropylmalate => (2R,3S)-3-Isopropylmalate. (2R,3S)-3-Isopropylmalate <=> alpha-Isopropylmalate (R10170, EC 4.2.1.33). Catalysed by 3-isopropylmalate/(R)-2-methylmalate dehydratase large subunit: Kfla_4859; 3-isopropylmalate/(R)-2-methylmalate dehydratase small subunit: Kfla_4858.
  (2R,3S)-3-Isopropylmalate => 4-Methyl-2-oxopentanoate. (2R,3S)-3-Isopropylmalate + NAD+ <=> 4-Methyl-2-oxopentanoate + CO2 + NADH + H+ (R10052, EC 1.1.1.85). Catalysed by 3-isopropylmalate dehydrogenase: Kfla_4881.
  L-Aspartate <=> Oxaloacetate. L-Aspartate + 2-Oxoglutarate <=> Oxaloacetate + L-Glutamate (R00355, EC 2.6.1.1). Catalysed by aspartate aminotransferase: Kfla_6172.
  L-Glutamate => L-Glutamine. ATP + L-Glutamate + Ammonia <=> ADP + Orthophosphate + L-Glutamine (R00253, EC 6.3.1.2). Catalysed by glutamine synthetase: Kfla_1326, Kfla_2621, Kfla_2670.
  L-Glutamine => L-Glutamate. 2 L-Glutamate + NADP+ <=> L-Glutamine + 2-Oxoglutarate + NADPH + H+ (R00114, EC 1.4.1.13). Catalysed by glutamate synthase (NADPH) large chain: Kfla_3074; glutamate synthase (NADPH) small chain: Kfla_3075.
  L-Threonine <=> Glycine. L-Threonine <=> Glycine + Acetaldehyde (R00751, EC 4.1.2.48). Catalysed by threonine aldolase: Kfla_2832.
  Glycine <=> L-Serine. 5,10-Methylenetetrahydrofolate + Glycine + H2O <=> Tetrahydrofolate + L-Serine (R00945, EC 2.1.2.1). Catalysed by glycine hydroxymethyltransferase: Kfla_3330.
  L-Serine => Pyruvate. L-Serine <=> Pyruvate + Ammonia (R00220, EC 4.3.1.17, 4.3.1.19). Catalysed by L-serine dehydratase: Kfla_6539; threonine dehydratase: Kfla_0271, Kfla_3519, Kfla_4436, Kfla_5627, Kfla_5822.
  (S)-1-Pyrroline-5-carboxylate => L-Proline. L-Proline + NAD+ <=> (S)-1-Pyrroline-5-carboxylate + NADH + H+ (R01248, EC 1.5.1.2). Catalysed by pyrroline-5-carboxylate reductase: Kfla_6400.
  O-Phospho-L-serine => L-Cysteine. O-Phospho-L-serine + Hydrogen sulfide <=> L-Cysteine + Orthophosphate (R07274, EC 2.5.1.47). Catalysed by cysteine synthase: Kfla_6314.
  L-Histidinol => L-Histidine. L-Histidinol + 2 NAD+ + H2O <=> L-Histidine + 2 NADH + 2 H+ (R01158, EC 1.1.1.23). Catalysed by histidinol dehydrogenase: Kfla_2919.
  L-Leucine <=> 4-Methyl-2-oxopentanoate. L-Leucine + 2-Oxoglutarate <=> 4-Methyl-2-oxopentanoate + L-Glutamate (R01090, EC 2.6.1.42). Catalysed by branched-chain amino acid aminotransferase: Kfla_3351, Kfla_4880, Kfla_5286, Kfla_7054.

This pathway is Biosynthesis of amino acids - Kribbella flavida.
KEGG pathway kfl01230
Class: Pathway map

This map presents a modular architecture of the biosynthesis pathways of twenty amino acids, which may be viewed as consisting of the core part and its extensions. The core part is the KEGG module for conversion of three-carbon compounds from glyceraldehyde-3P to pyruvate, together with the pathways around serine and glycine. This KEGG module is the most conserved one in the KEGG MODULE database and is found in almost all the completely sequenced genomes. The extensions are the pathways containing the reaction modules RM001, RM033, RM032, and RM002 for biosynthesis of branched-chain amino acids (left) and basic amino acids (bottom), and the pathways for biosynthesis of histidine and aromatic amino acids (top right). It is interesting to note that the so-called essential amino acids that cannot be synthesized in human and other organisms generally appear in these extensions. Furthermore, the bottom extension of basic amino acids appears to be most divergent containing multiple pathways for lysine biosynthesis and multiple gene sets for arginine biosynthesis.

Modules complete in this genome
  Valine/isoleucine biosynthesis, pyruvate => valine / 2-oxobutanoate => isoleucine (M00019)
  Serine biosynthesis, glycerate-3P => serine (M00020)
  Histidine biosynthesis, PRPP => histidine (M00026)
  Ornithine biosynthesis, glutamate => ornithine (M00028)
  Cysteine biosynthesis, homocysteine + serine => cysteine (M00338)
  Citrate cycle, first carbon oxidation, oxaloacetate => 2-oxoglutarate (M00010)
  Glycolysis, core module involving three-carbon compounds (M00002)
  PRPP biosynthesis, ribose-5P => PRPP (M00005)
  Pentose phosphate pathway, non-oxidative phase, fructose-6P => ribose-5P (M00007)
  Proline biosynthesis, glutamate => proline (M00015)
  Lysine biosynthesis, succinyl-DAP pathway, aspartate => lysine (M00016)
  Methionine biosynthesis, aspartate => homoserine => methionine (M00017)
  Threonine biosynthesis, aspartate => homoserine => threonine (M00018)
  Isoleucine biosynthesis, threonine => 2-oxobutanoate => isoleucine (M00570)
  Leucine biosynthesis, 2-oxoisovalerate => 2-oxoisocaproate (M00432)
  Arginine biosynthesis, ornithine => arginine (M00844)
